Cardiolipin Biosynthesis CL(a-13:0/i-12:0/i-21:0/i-20:0)[rac] (SMP0375765, PW381699)

Organism: Homo sapiens
Category: Metabolite Pathway / Metabolic

Description:
Cardiolipin (CL) is an important component of the inner mitochondrial membrane where it constitutes about 20% of the total lipid composition. It is essential for the optimal function of numerous enzymes that are involved in mitochondrial energy metabolism (Wikipedia). Cardiolipin biosynthesis occurs mainly in the mitochondria, but there also exists an alternative synthesis route for CDP-diacylglycerol that takes place in the endoplasmic reticulum. This second route may supplement this pathway. All membrane-localized enzymes are coloured dark green in the image. First, dihydroxyacetone phosphate (or glycerone phosphate) from glycolysis is used by the cytosolic enzyme glycerol-3-phosphate dehydrogenase [NAD(+)] to synthesize sn-glycerol 3-phosphate. Second, the mitochondrial outer membrane enzyme glycerol-3-phosphate acyltransferase esterifies an acyl-group to the sn-1 position of sn-glycerol 3-phosphate to form 1-acyl-sn-glycerol 3-phosphate (lysophosphatidic acid or LPA). Third, the enzyme 1-acyl-sn-glycerol-3-phosphate acyltransferase converts LPA into phosphatidic acid (PA or 1,2-diacyl-sn-glycerol 3-phosphate) by esterifying an acyl-group to the sn-2 position of the glycerol backbone. PA is then transferred to the inner mitochondrial membrane to continue cardiolipin synthesis. Fourth, magnesium-dependent phosphatidate cytidylyltransferase catalyzes the conversion of PA into CDP-diacylglycerol. Fifth, CDP-diacylglycerol--glycerol-3-phosphate 3-phosphatidyltransferase synthesizes phosphatidylglycerophosphate (PGP). Sixth, phosphatidylglycerophosphatase and protein-tyrosine phosphatase dephosphorylates PGP to form phosphatidylglycerol (PG). Last, cardiolipin synthase catalyzes the synthesis of cardiolipin by transferring a phosphatidyl group from a second CDP-diacylglycerol to PG. It requires a divalent metal cation cofactor.

Reactions among these elements:
1. Dihydroxyacetone phosphate + NADH => Glycerol 3-phosphate + NAD; catalyst: Glycerol-3-phosphate dehydrogenase [NAD(+)], cytoplasmic (GPD1)
2. Anteisotridecanoyl-CoA + Glycerol 3-phosphate => Coenzyme A + LysoPA(a-13:0/0:0); catalyst: Glycerol-3-phosphate acyltransferase (GPAM)
3. LysoPA(a-13:0/0:0) + Isododecanoyl-CoA => PA(a-13:0/i-12:0) + Coenzyme A; catalyst: 1-Acyl-sn-glycerol-3-phosphate acyltransferase epsilon (AGPAT5)
4. Cytidine triphosphate + PA(a-13:0/i-12:0) => Pyrophosphate + CDP-DG(a-13:0/i-12:0); catalyst: Phosphatidate cytidylyltransferase 2 (CDS2)
5. CDP-DG(a-13:0/i-12:0) + Glycerol 3-phosphate => PGP(a-13:0/i-12:0) + Cytidine monophosphate; catalyst: CDP-diacylglycerol--glycerol-3-phosphate 3-phosphatidyltransferase, mitochondrial (PGS1)

Proteins:
Glycerol-3-phosphate dehydrogenase [NAD(+)], cytoplasmic (GPD1, P21695); 1-Acyl-sn-glycerol-3-phosphate acyltransferase epsilon (AGPAT5, Q9NUQ2); Phosphatidate cytidylyltransferase 2 (CDS2, O95674); CDP-diacylglycerol--glycerol-3-phosphate 3-phosphatidyltransferase, mitochondrial (PGS1, Q32NB8); Phosphatidylglycerophosphatase and protein-tyrosine phosphatase 1 (PTPMT1, Q8WUK0); Cardiolipin synthase (CRLS1, Q9UJA2); Glycerol-3-phosphate acyltransferase

Genes in the diagram:
GPAM

Metabolites:
Anteisotridecanoyl-CoA; CDP-DG(a-13:0/i-12:0); CDP-DG(i-21:0/i-20:0); Coenzyme A; Cytidine monophosphate; Cytidine triphosphate; Dihydroxyacetone phosphate; Glycerol 3-phosphate; Hydrogen Ion; Isododecanoyl-CoA; LysoPA(a-13:0/0:0); NAD; NADH; PA(a-13:0/i-12:0); PG(16:0/16:0); PGP(a-13:0/i-12:0); Phosphate; Pyrophosphate; Water

References:
PMID 16678169, PMID 21173190, PMID 22409430, PMID 16460752, PMID 24549054, PMID 7772607, PMID 14702039, PMID 17974005